One subsystem of Path2Models BMID000000141123, a genome-scale metabolic model of Geobacillus sp. (strain C56-T3): 4 reactions and 2 genes.
The model assigns no subsystems; reactions are grouped by the KEGG pathway of their KEGG reaction, so a group may be only a fragment of its pathway. Arrows are two-way because the pipeline did not curate directions.

1. octanoyl-[acp]:sulfur sulfurtransferase, EC 2.8.1.8
   2 5'-deoxyadenosine + 2 L-methionine zwitterion + Lipoyl-[acp] ⇌ 2 S-adenosyl-L-methionine + 2 a sulfur acceptor + octanoyl-[acyl-carrier protein]  (intracellular)
   Genes: GC56T3_0531

2. protein N6-(octanoyl)lysine:sulfur sulfurtransferase, EC 2.8.1.8
   2 5'-deoxyadenosine + 2 L-methionine zwitterion + a [lipoyl-carrier protein] N6-lipoyl-L-lysine ⇌ 2 S-adenosyl-L-methionine + Protein N6-(octanoyl)lysine + 2 a sulfur acceptor  (intracellular)
   Genes: GC56T3_0531

3. R07771, EC 2.7.7.63
   AMP + a [lipoyl-carrier protein] N6-lipoyl-L-lysine ⇌ lipoyl-AMP(1-) + apoprotein  (intracellular)
   Genes: GC56T3_1068

4. ATP:lipoate adenylyltransferase, EC 2.7.7.63
   H(+) + lipoate + ATP ⇌ diphosphate(3-) + lipoyl-AMP(1-)  (intracellular)
   Genes: GC56T3_1068

Genes: GC56T3_0531, GC56T3_1068

Subsystem: Lipoic acid metabolism